One subsystem of AGORA2 Escherichia coli 2861200, a genome-scale metabolic model of Escherichia coli 2861200, version 2.01: 19 reactions and 12 genes.

1. 8-amino-7-oxononanoate synthase, EC 2.3.1.47
   L-alanine + H+ + Pimeloyl-CoA <=> 8-Amino-7-oxononanoate + CO2 + CoA  (cytosol)

2. adenosylmethionine-8-amino-7-oxononanoate transaminase, EC 2.6.1.62
   8-Amino-7-oxononanoate + S-Adenosyl-L-methionine <=> S-Adenosyl-4-methylthio-2-oxobutanoate + 7,8-Diaminononanoate  (cytosol)
   Genes: 1116023.3.1016.peg

3. dethiobiotin synthase, EC 6.3.3.3
   ATP + CO2 + 7,8-Diaminononanoate => ADP + Dethiobiotin + 3 H+ + phosphate  (cytosol)
   Genes: 1116023.3.1021.peg or 1116023.3.1927.peg

4. Biotin synthase, EC 2.8.1.6
   S-Adenosyl-L-methionine + Dethiobiotin + Sulfur => Biotin + 5-Deoxyadenosine + H+ + L-methionine  (cytosol)
   Genes: 1116023.3.1017.peg

5. Biotin-amide amidohydrolase
   Biotin amide + H2O <=> Biotin + Ammonium  (cytosol)
   Genes: EC2861200_RS23795 or WP_001301272.1

6. Biotin sulfoxide reductase, EC 1.-.-.-
   d-biotin d-sulfoxide + H+ + NADH => Biotin + H2O + NAD+  (cytosol)
   Genes: EC2861200_RS21320

7. Biotin sulfoxide reductase, EC 1.-.-.-
   d-biotin d-sulfoxide + H+ + NADPH => Biotin + H2O + NADP+  (cytosol)
   Genes: EC2861200_RS21320

8. biotin-carboxyl-carrier-protein:carbon-dioxide ligase (ADP-forming)
   Holocarboxylase (biotin covalent bound to Lys residue of apoC) + ATP + Bicarbonate => ADP + Carboxybiotin-carboxyl-carrier protein + H+ + phosphate  (cytosol)
   Genes: (EC2861200_RS23900 and unknown gene and EC2861200_RS19790 and EC2861200_RS19785) or WP_001408512.1

9. Biotinidase (Biotin), EC 3.5.1.12
   Biocytin + H2O => Biotin + L-lysine  (cytosol)
   Genes: WP_001301272.1 or EC2861200_RS23795

10. Malonyl-CoA methyltransferase BioC, EC 2.1.1.197
   S-Adenosyl-L-methionine + Malonyl-CoA => S-Adenosyl-L-homocysteine + Malonyl-CoA methyl ester  (cytosol)

11. Malonyl-CoA condensation catalyzed by FabH
   H+ + Malonyl-[acyl-carrier protein] + Malonyl-CoA methyl ester => 3-ketoglutaryl-ACP methyl ester + CO2 + CoA  (cytosol)

12. 3-ketoacyl-ACP-reductase (FabG)
   3-ketoglutaryl-ACP methyl ester + H+ + NADPH => 3-hydroxyglutaryl-ACP methyl ester + NADP+  (cytosol)

13. 3-hydroxyacyl-ACP-dehydratase (FabZ)
   3-hydroxyglutaryl-ACP methyl ester => Enoylglutaryl-ACP methyl ester + H2O  (cytosol)

14. Enoyl-ACP-reductase (FabI)
   Enoylglutaryl-ACP methyl ester + H+ + NADPH => Glutaryl-ACP methyl ester + NADP+  (cytosol)

15. Glutaryl-ACP condensation catalyzed by FabB or FabF
   Glutaryl-ACP methyl ester + H+ + Malonyl-[acyl-carrier protein] => 3-ketopimeloyl-ACP methyl ester + acyl carrier protein + CO2  (cytosol)

16. 3-ketoacyl-ACP-reductase (FabG)
   3-ketopimeloyl-ACP methyl ester + H+ + NADPH => 3-hydroxypimeloyl-ACP methyl ester + NADP+  (cytosol)

17. 3-hydroxyacyl-ACP-dehydratase (FabZ)
   3-hydroxypimeloyl-ACP methyl ester => Enoylpimeloyl-ACP methyl ester + H2O  (cytosol)

18. Enoyl-ACP-reductase (FabI)
   Enoylpimeloyl-ACP methyl ester + H+ + NADPH => NADP+ + Pimeloyl-ACP methyl ester  (cytosol)

19. Cleavage of ester from pimeloyl-ACP methyl ester (BioH), EC 3.1.1.85
   H2O + Pimeloyl-ACP methyl ester => H+ + methanol + Pimeloyl-ACP  (cytosol)
   Genes: 1116023.3.4095_4.peg

Genes: 1116023.3.1016.peg, EC2861200_RS23795, WP_001301272.1, EC2861200_RS21320, EC2861200_RS23900, EC2861200_RS19790, EC2861200_RS19785, WP_001408512.1, 1116023.3.1017.peg, 1116023.3.1021.peg, 1116023.3.1927.peg, 1116023.3.4095_4.peg

Subsystem: Biotin metabolism